One subsystem of bin32.mdl (vicru93/Community-scale-metabolic-modelling-in-AD), a genome-scale metabolic model of an organism or community that the file does not name: 52 reactions and 54 genes.
The model file names no subsystems; reactions are grouped by the subsystem or pathway that their identifiers have in BiGG, VMH, KEGG or MetaCyc, so a group may be only a fragment of its pathway.

1. XTP pyrophosphohydrolase, EC 3.6.1.66, 3.6.1.-, 3.6.1.19
   H2O + XTP → PPi + 2 H+ + XMP  (cytosol)
   Genes: bin32.fa_assembly.RAST.CDS.1740

2. Xanthosine-5'-phosphate:L-glutamine amido-ligase (AMP-forming), EC 6.3.5.2
   H2O + ATP + L-Glutamine + XMP → PPi + AMP + L-Glutamate + 3 H+ + GMP  (cytosol)
   Genes: (bin32.fa_assembly.RAST.CDS.621 and bin32.fa_assembly.RAST.CDS.1611) or (bin32.fa_assembly.RAST.CDS.621 and bin32.fa_assembly.RAST.CDS.1611)

3. Guanosine 5'-monophosphate phosphohydrolase, EC 3.1.3.5
   H2O + GMP → Phosphate + Guanosine  (cytosol)
   Genes: (bin32.fa_assembly.RAST.CDS.259_mRNA and bin32.fa_assembly.RAST.CDS.259) or (bin32.fa_assembly.RAST.CDS.1292_mRNA and bin32.fa_assembly.RAST.CDS.1292) or (bin32.fa_assembly.RAST.CDS.2155_mRNA and bin32.fa_assembly.RAST.CDS.2155)

4. guanosine:phosphate alpha-D-ribosyltransferase, EC 2.4.2.1, 2.4.2.15
   Phosphate + Guanosine ⇌ Guanine + Ribose 1-phosphate  (cytosol)
   Genes: bin32.fa_assembly.RAST.CDS.2140 and bin32.fa_assembly.RAST.CDS.2140_mRNA and bin32.fa_assembly.RAST.CDS.1389_mRNA and bin32.fa_assembly.RAST.CDS.1389

5. GMP:diphosphate 5-phospho-alpha-D-ribosyltransferase, EC 2.4.2.7, 2.4.2.22, 2.4.2.8
   PRPP + Guanine → PPi + H+ + GMP  (cytosol)
   Genes: bin32.fa_assembly.RAST.CDS.1712_mRNA and bin32.fa_assembly.RAST.CDS.1712

6. ATP:GMP phosphotransferase, EC 2.7.4.8
   ATP + H+ + GMP ⇌ ADP + GDP  (cytosol)
   Genes: bin32.fa_assembly.RAST.CDS.831 and bin32.fa_assembly.RAST.CDS.831_mRNA

7. Deoxyguanosine:orthophosphate ribosyltransferase, EC 2.4.2.1, 2.4.2.4
   Phosphate + Deoxyguanosine ⇌ Guanine + deoxyribose-1-phosphate  (cytosol)
   Genes: bin32.fa_assembly.RAST.CDS.2140 and bin32.fa_assembly.RAST.CDS.2140_mRNA and bin32.fa_assembly.RAST.CDS.1389_mRNA and bin32.fa_assembly.RAST.CDS.1389

8. Deoxyadenosine:orthophosphate ribosyltransferase, EC 2.4.2.1
   Phosphate + Deoxyadenosine ⇌ Adenine + deoxyribose-1-phosphate  (cytosol)
   Genes: bin32.fa_assembly.RAST.CDS.2140 and bin32.fa_assembly.RAST.CDS.2140_mRNA and bin32.fa_assembly.RAST.CDS.1389_mRNA and bin32.fa_assembly.RAST.CDS.1389

9. AMP:diphosphate phospho-D-ribosyltransferase, EC 2.4.2.7, 2.4.2.8
   PRPP + Adenine → PPi + AMP + H+  (cytosol)
   Genes: bin32.fa_assembly.RAST.CDS.13 and bin32.fa_assembly.RAST.CDS.13_mRNA

10. Adenosine:phosphate alpha-D-ribosyltransferase, EC 2.4.2.1
   Phosphate + Adenosine ⇌ Adenine + Ribose 1-phosphate  (cytosol)
   Genes: bin32.fa_assembly.RAST.CDS.2140 and bin32.fa_assembly.RAST.CDS.2140_mRNA and bin32.fa_assembly.RAST.CDS.1389_mRNA and bin32.fa_assembly.RAST.CDS.1389

11. inosine:phosphate alpha-D-ribosyltransferase, EC 2.4.2.1, 2.4.2.15
   Phosphate + Inosine ⇌ HYXN + Ribose 1-phosphate  (cytosol)
   Genes: bin32.fa_assembly.RAST.CDS.2140 and bin32.fa_assembly.RAST.CDS.2140_mRNA and bin32.fa_assembly.RAST.CDS.1389_mRNA and bin32.fa_assembly.RAST.CDS.1389

12. IMP:diphosphate phospho-D-ribosyltransferase, EC 2.4.2.8
   PRPP + HYXN → PPi + H+ + IMP  (cytosol)
   Genes: bin32.fa_assembly.RAST.CDS.1712_mRNA and bin32.fa_assembly.RAST.CDS.1712

13. IMP:L-aspartate ligase (GDP-forming), EC 6.3.4.4
   GTP + L-Aspartate + IMP → Phosphate + GDP + 2 H+ + Adenylosuccinate  (cytosol)
   Genes: bin32.fa_assembly.RAST.CDS.1692 and bin32.fa_assembly.RAST.CDS.1692_mRNA

14. N6-(1,2-dicarboxyethyl)AMP AMP-lyase (fumarate-forming), EC 4.3.2.2
   Adenylosuccinate ⇌ AMP + Fumarate  (cytosol)
   Genes: bin32.fa_assembly.RAST.CDS.1691 or bin32.fa_assembly.RAST.CDS.1691

15. 1-(5'-Phosphoribosyl)-5-amino-4-(N-succinocarboxamide)-imidazole AMP-lyase, EC 4.3.2.2
   SAICAR ⇌ H+ + Fumarate + AICAR  (cytosol)
   Genes: bin32.fa_assembly.RAST.CDS.1691

16. 1-(5'-Phosphoribosyl)-5-amino-4-imidazolecarboxamide:pyrophosphate phosphoribosyltransferase, EC 2.4.2.7
   PPi + H+ + AICAR ⇌ PRPP + 5-Amino-4-imidazolecarboxyamide  (cytosol)
   Genes: bin32.fa_assembly.RAST.CDS.13 and bin32.fa_assembly.RAST.CDS.13_mRNA

17. 5-phosphoribosylamine:diphosphate phospho-alpha-D-ribosyltransferase (glutamate-amidating), EC 2.4.2.14
   H2O + L-Glutamine + PRPP → PPi + L-Glutamate + H+ + 5-Phosphoribosylamine  (cytosol)
   Genes: bin32.fa_assembly.RAST.CDS.1690 and bin32.fa_assembly.RAST.CDS.1690_mRNA

18. 5-Phospho-D-ribosylamine:glycine ligase (ADP-forming), EC 6.3.4.13
   ATP + Glycine + 5-Phosphoribosylamine → ADP + Phosphate + H+ + GAR  (cytosol)
   Genes: bin32.fa_assembly.RAST.CDS.205 and bin32.fa_assembly.RAST.CDS.205_mRNA

19. 10-Formyltetrahydrofolate:5'-phosphoribosylglycinamide formyltransferase, EC 2.1.2.2
   10-Formyltetrahydrofolate + GAR ⇌ H+ + Tetrahydrofolate + N-Formyl-GAR  (cytosol)
   Genes: bin32.fa_assembly.RAST.CDS.202 and bin32.fa_assembly.RAST.CDS.202_mRNA

20. 10-Formyltetrahydrofolate:5'-phosphoribosyl-5-amino-4-imidazolecarboxamide formyltransferase, EC 2.1.2.3
   10-Formyltetrahydrofolate + AICAR ⇌ Tetrahydrofolate + FAICAR  (cytosol)
   Genes: bin32.fa_assembly.RAST.CDS.204 and bin32.fa_assembly.RAST.CDS.204_mRNA

21. IMP 1,2-hydrolase (decyclizing), EC 3.5.4.10, 2.1.2.3
   H2O + IMP ⇌ FAICAR  (cytosol)
   Genes: bin32.fa_assembly.RAST.CDS.203 and bin32.fa_assembly.RAST.CDS.203_mRNA

22. 5'-Phosphoribosylformylglycinamide:L-glutamine amido-ligase (ADP-forming), EC 6.3.5.3
   H2O + ATP + L-Glutamine + N-Formyl-GAR → ADP + Phosphate + L-Glutamate + H+ + 5'-Phosphoribosylformylglycinamidine  (cytosol)
   Genes: bin32.fa_assembly.RAST.CDS.206

23. 2-(Formamido)-N1-(5-phosphoribosyl)acetamidine cyclo-ligase (ADP-forming), EC 6.3.3.1
   ATP + 5'-Phosphoribosylformylglycinamidine → ADP + Phosphate + H+ + AIR  (cytosol)
   Genes: bin32.fa_assembly.RAST.CDS.201_mRNA and bin32.fa_assembly.RAST.CDS.201

24. XMP:pyrophosphate phosphoribosyltransferase, EC 2.4.2.22, 2.4.2.8
   PRPP + XAN → PPi + H+ + XMP  (cytosol)
   Genes: bin32.fa_assembly.RAST.CDS.1610_mRNA and bin32.fa_assembly.RAST.CDS.1610

25. Xanthosine 5'-phosphate phosphohydrolase, EC 3.1.3.5
   H2O + XMP → Phosphate + Xanthosine  (cytosol)
   Genes: (bin32.fa_assembly.RAST.CDS.259_mRNA and bin32.fa_assembly.RAST.CDS.259) or (bin32.fa_assembly.RAST.CDS.1292_mRNA and bin32.fa_assembly.RAST.CDS.1292) or (bin32.fa_assembly.RAST.CDS.2155_mRNA and bin32.fa_assembly.RAST.CDS.2155)

26. Xanthosine:orthophosphate ribosyltransferase, EC 2.4.2.-, 2.4.2.1
   Phosphate + Xanthosine ⇌ XAN + Ribose 1-phosphate  (cytosol)
   Genes: bin32.fa_assembly.RAST.CDS.2140 and bin32.fa_assembly.RAST.CDS.2140_mRNA and bin32.fa_assembly.RAST.CDS.1389_mRNA and bin32.fa_assembly.RAST.CDS.1389

27. IMP:NAD+ oxidoreductase, EC 1.1.1.205
   H2O + NAD + IMP ⇌ NADH + H+ + XMP  (cytosol)
   Genes: bin32.fa_assembly.RAST.CDS.1054

28. Inosine 5'-monophosphate phosphohydrolase, EC 3.1.3.99, 3.1.3.5
   H2O + IMP → Phosphate + Inosine  (cytosol)
   Genes: (bin32.fa_assembly.RAST.CDS.259_mRNA and bin32.fa_assembly.RAST.CDS.259) or (bin32.fa_assembly.RAST.CDS.1292_mRNA and bin32.fa_assembly.RAST.CDS.1292) or (bin32.fa_assembly.RAST.CDS.2155_mRNA and bin32.fa_assembly.RAST.CDS.2155)

29. Deoxyinosine:orthophosphate ribosyltransferase, EC 2.4.2.1, 2.4.2.4
   Phosphate + Deoxyinosine ⇌ HYXN + deoxyribose-1-phosphate  (cytosol)
   Genes: bin32.fa_assembly.RAST.CDS.2140 and bin32.fa_assembly.RAST.CDS.2140_mRNA and bin32.fa_assembly.RAST.CDS.1389_mRNA and bin32.fa_assembly.RAST.CDS.1389

30. guanosine-3',5'-bis(diphosphate) 3'-diphosphohydrolase, EC 3.1.7.2
   H2O + Guanosine 3',5'-bis(diphosphate) → PPi + GDP  (cytosol)
   Genes: bin32.fa_assembly.RAST.CDS.14

31. Inosine 5'-triphosphate pyrophosphohydrolase, EC 3.6.1.-, 3.6.1.8, 3.6.1.19
   H2O + ITP → PPi + 2 H+ + IMP  (cytosol)
   Genes: bin32.fa_assembly.RAST.CDS.1740

32. ATP:AMP phosphotransferase, EC 2.7.4.3
   ATP + AMP + H+ ⇌ 2 ADP  (cytosol)
   Genes: bin32.fa_assembly.RAST.CDS.2061 and bin32.fa_assembly.RAST.CDS.2061_mRNA

33. 2'-Deoxyguanosine 5'-triphosphate:oxydized-thioredoxin 2'-oxidoreductase, EC 1.17.4.2
   GTP + trdrd → H2O + dGTP + trdox  (cytosol)
   Genes: bin32.fa_assembly.RAST.CDS.777_mRNA and bin32.fa_assembly.RAST.CDS.777

34. 2'-Deoxyguanosine 5'-triphosphate diphosphohydrolase, EC 3.6.1.-, 3.6.1.19
   H2O + dGTP → PPi + 2 H+ + dGMP  (cytosol)
   Genes: bin32.fa_assembly.RAST.CDS.967 and bin32.fa_assembly.RAST.CDS.967_mRNA

35. 2'-Deoxyguanosine 5'-monophosphate phosphohydrolase, EC 3.1.3.5
   H2O + dGMP → Phosphate + Deoxyguanosine  (cytosol)
   Genes: (bin32.fa_assembly.RAST.CDS.259_mRNA and bin32.fa_assembly.RAST.CDS.259) or (bin32.fa_assembly.RAST.CDS.1292_mRNA and bin32.fa_assembly.RAST.CDS.1292) or (bin32.fa_assembly.RAST.CDS.2155_mRNA and bin32.fa_assembly.RAST.CDS.2155)

36. ATP:(d)GMP phosphotransferase, EC 2.7.4.8, 2.7.4.12
   ATP + H+ + dGMP ⇌ ADP + dGDP  (cytosol)
   Genes: bin32.fa_assembly.RAST.CDS.831 and bin32.fa_assembly.RAST.CDS.831_mRNA

37. Adenosine 5'-monophosphate phosphohydrolase, EC 3.1.3.5
   H2O + AMP → Phosphate + Adenosine  (cytosol)
   Genes: (bin32.fa_assembly.RAST.CDS.259_mRNA and bin32.fa_assembly.RAST.CDS.259) or (bin32.fa_assembly.RAST.CDS.1292_mRNA and bin32.fa_assembly.RAST.CDS.1292)

38. 5-carboxyamino-1-(5-phospho-D-ribosyl)imidazole carboxymutase, EC 5.4.99.18
   5-phosphoribosyl-5-carboxyaminoimidazole ⇌ 5'-Phosphoribosyl-4-carboxy-5-aminoimidazole  (cytosol)
   Genes: bin32.fa_assembly.RAST.CDS.200 and bin32.fa_assembly.RAST.CDS.200_mRNA

39. 1-(5-Phosphoribosyl)-5-amino-4-carboxyimidazole:L-aspartate ligase (ADP-forming), EC 6.3.2.6
   ATP + L-Aspartate + 5'-Phosphoribosyl-4-carboxy-5-aminoimidazole → ADP + Phosphate + H+ + SAICAR  (cytosol)
   Genes: bin32.fa_assembly.RAST.CDS.1693 and bin32.fa_assembly.RAST.CDS.1693_mRNA

40. ATP:GTP 3'-diphosphotransferase, EC 2.7.6.5
   ATP + GTP → AMP + 2 H+ + Guanosine 5'-triphosphate,3'-diphosphate  (cytosol)
   Genes: bin32.fa_assembly.RAST.CDS.14

41. ATP:dAMP phosphotransferase, EC 2.7.4.11, 2.7.4.3
   ATP + H+ + dAMP ⇌ ADP + dADP  (cytosol)
   Genes: bin32.fa_assembly.RAST.CDS.2061 and bin32.fa_assembly.RAST.CDS.2061_mRNA

42. GTP phosphohydrolase (vesicle-releasing), EC 3.6.5.3, 3.6.5.6, 3.6.5.4, 3.6.5.5, 3.6.5.2, 3.6.5.1, 3.6.1.5, 3.6.1.15
   H2O + GTP → Phosphate + GDP + H+  (cytosol)
   Genes: bin32.fa_assembly.RAST.CDS.1407 and bin32.fa_assembly.RAST.CDS.1407_mRNA

43. 2'-Deoxyadenosine 5'-monophosphate phosphohydrolase, EC 3.1.3.5
   H2O + dAMP → Phosphate + Deoxyadenosine  (cytosol)
   Genes: (bin32.fa_assembly.RAST.CDS.259_mRNA and bin32.fa_assembly.RAST.CDS.259) or (bin32.fa_assembly.RAST.CDS.1292_mRNA and bin32.fa_assembly.RAST.CDS.1292) or (bin32.fa_assembly.RAST.CDS.2155_mRNA and bin32.fa_assembly.RAST.CDS.2155)

44. GTP diphosphohydrolase (diphosphate-forming), EC 3.6.1.8, 3.6.1.19
   H2O + GTP → PPi + 2 H+ + GMP  (cytosol)
   Genes: bin32.fa_assembly.RAST.CDS.967 and bin32.fa_assembly.RAST.CDS.967_mRNA

45. 2'-Deoxyguanosine 5'-diphosphate:oxidized-thioredoxin 2'-oxidoreductase, EC 1.17.4.1
   GDP + trdrd → H2O + dGDP + trdox  (cytosol)
   Genes: bin32.fa_assembly.RAST.CDS.1881

46. ATP:carbamate phosphotransferase, EC 2.7.2.2
   ATP + CO2 + NH3 ⇌ ADP + 2 H+ + Carbamoylphosphate  (cytosol)
   Genes: bin32.fa_assembly.RAST.CDS.1529 and bin32.fa_assembly.RAST.CDS.1529_mRNA

47. ATP diphosphohydrolase (diphosphate-forming), EC 3.6.1.8
   H2O + ATP → PPi + AMP + 2 H+  (cytosol)
   Genes: bin32.fa_assembly.RAST.CDS.967 and bin32.fa_assembly.RAST.CDS.967_mRNA

48. 2'-Deoxyinosine-5'-triphosphate pyrophosphohydrolase, EC 3.6.1.-, 3.6.1.19
   H2O + dITP → PPi + 2 H+ + dIMP  (cytosol)
   Genes: bin32.fa_assembly.RAST.CDS.1740

49. 2'-Deoxyadenosine 5'-triphosphate:oxydized-thioredoxin 2'-oxidoreductase, EC 1.17.4.2
   ATP + trdrd → H2O + dATP + trdox  (cytosol)
   Genes: bin32.fa_assembly.RAST.CDS.777_mRNA and bin32.fa_assembly.RAST.CDS.777

50. rxn04457
   5-Hydroxy-2-oxo-4-ureido-2,5-dihydro-1H-imidazole-5-carboxylate → CO2 + (R)-Allantoin  (cytosol)

51. ATP hydrolysis, EC 3.6.3.54, 3.6.4.7, 3.6.3.17, 3.6.3.26, 3.6.3.20, 3.6.3.30, 3.6.3.47, 3.6.3.38, 3.6.4.2, 3.6.3.12, 3.6.3.53, 3.6.1.5, 3.6.3.25, 3.6.3.49, 3.6.3.7, 3.6.3.10, 3.6.4.9, 3.6.3.2, 3.6.3.27, 3.6.3.11, 3.6.3.40, 3.6.3.48, 3.6.3.55, 3.6.3.9, 3.6.4.10, 3.6.3.19, 3.6.4.1, 3.6.3.1, 3.6.3.32, 3.6.3.35, 3.6.3.24, 3.6.1.15, 3.6.3.34, 3.6.3.6, 3.6.3.5, 3.6.3.8, 3.6.3.33, 3.6.3.52, 3.6.3.31, 3.6.3.4, 3.6.3.46, 3.6.3.51, 3.6.1.8, 3.6.3.41, 3.6.3.42, 3.6.1.3, 3.6.3.15, 3.6.4.13, 3.6.3.23, 3.6.4.12, 3.6.4.5, 3.6.3.16, 3.6.4.8, 3.6.3.44, 3.6.3.3, 3.6.3.18, 3.6.3.28, 3.6.4.3, 3.6.4.6, 3.6.3.29, 3.6.3.50, 3.6.3.39, 3.6.4.11, 3.6.3.37, 3.6.3.43, 3.6.4.4, 3.6.3.21, 3.6.3.36, 3.6.3.14, 3.6.3.22
   ATP + H2O → ADP + Phosphate + H+  (cytosol)

52. ATP:GDP phosphotransferase, EC 2.7.4.6
   ATP + GDP → ADP + GTP  (cytosol)

Subsystem: Purine metabolism